One subsystem of iAL1080 - Vreelandella boliviensis LC1 genome-scale metabolic model (liandut/iAL1080_ModelQCer), a genome-scale metabolic model of Vreelandella boliviensis LC1: 17 reactions and 24 genes.
The model file names no subsystems; reactions are grouped by the subsystem or pathway that their identifiers have in BiGG, VMH, KEGG or MetaCyc, so a group may be only a fragment of its pathway.

- Aminoacetone + H+ + Nicotinamide adenine dinucleotide - reduced <-> 1-Aminopropan-2-ol + Nicotinamide adenine dinucleotide in the cytosol. Aminopropanol dehydrogenase reversible (EC 1.1.1.75, 2.3.1.37), no gene assigned.
- L-Aspartate + ATP <-> 4-Phospho-L-aspartate + ADP in the cytosol. Aspartate kinase (EC 2.7.2.4), encoded by EHJ93566_1.
- L-Aspartate 4-semialdehyde + Nicotinamide adenine dinucleotide phosphate + Phosphate <-> 4-Phospho-L-aspartate + H+ + Nicotinamide adenine dinucleotide phosphate - reduced in the cytosol. Aspartate-semialdehyde dehydrogenase (EC 1.2.1.11), encoded by EHJ91962_1.
- L-Allo-threonine + Nicotinamide adenine dinucleotide phosphate <-> L-2-Amino-3-oxobutanoate + H+ + Nicotinamide adenine dinucleotide phosphate - reduced in the cytosol. L-allo-threonine dehydrogenase (EC 1.1.1.381, 1.1.1.313), encoded by EHJ93346_1 or EHJ93462_1 or EHJ94668_1.
- L-Homoserine + Nicotinamide adenine dinucleotide phosphate <-> L-Aspartate 4-semialdehyde + H+ + Nicotinamide adenine dinucleotide phosphate - reduced in the cytosol. Homoserine dehydrogenase (NADPH) (EC 1.1.1.3), encoded by EHJ93825_1.
- L-Aspartate 4-semialdehyde + Pyruvate -> 2,3-Dihydrodipicolinate + 2 H2O + H+ in the cytosol. Dihydrodipicolinate synthase (EC 4.3.3.7), encoded by EHJ92519_1 or EHJ92681_1 or EHJ92922_1.
- 2,3-Dihydrodipicolinate + H+ + Nicotinamide adenine dinucleotide phosphate - reduced -> Nicotinamide adenine dinucleotide phosphate + 2,3,4,5-Tetrahydrodipicolinate in the cytosol. Dihydrodipicolinate reductase (NADPH) (EC 1.3.1.26, 1.17.1.8), encoded by EHJ93904_1.
- H2O + Succinyl-CoA + 2,3,4,5-Tetrahydrodipicolinate -> Coenzyme A + N-Succinyl-2-L-amino-6-oxoheptanedioate in the cytosol. Tetrahydrodipicolinate succinylase (EC 2.3.1.117), encoded by EHJ93789_1.
- 2-Oxoglutarate + N-Succinyl-LL-2,6-diaminoheptanedioate <-> L-Glutamate + N-Succinyl-2-L-amino-6-oxoheptanedioate in the cytosol. Succinyldiaminopimelate transaminase (EC 2.6.1.17, 2.6.1.11), encoded by EHJ92626_1 or EHJ93787_1 or EHJ94712_1.
- ATP + L-Homoserine -> ADP + H+ + O-Phospho-L-homoserine in the cytosol. Homoserine kinase (EC 2.7.1.39), encoded by EHJ93008_1.
- H2O + O-Phospho-L-homoserine -> Phosphate + L-Threonine in the cytosol. Threonine synthase (EC 4.2.3.1), encoded by EHJ93824_1.
- L-Threonine -> Acetaldehyde + Glycine in the cytosol. Threonine aldolase (EC 4.1.2.48, 4.1.2.5, 2.1.2.1), encoded by EHJ92440_1 or EHJ93086_1 or EHJ93409_1.
- H2O + N-Succinyl-LL-2,6-diaminoheptanedioate -> LL-2,6-Diaminoheptanedioate + Succinate in the cytosol. Succinyl-diaminopimelate desuccinylase (EC 3.5.1.18), encoded by EHJ93790_1 or EHJ93967_1.
- LL-2,6-Diaminoheptanedioate <-> Meso-2,6-Diaminoheptanedioate in the cytosol. Diaminopimelate epimerase (EC 5.1.1.7), encoded by EHJ94374_1.
- Meso-2,6-Diaminoheptanedioate + H+ -> CO2 + L-Lysine in the cytosol. Diaminopimelate decarboxylase (EC 4.1.1.20), encoded by EHJ94373_1.
- H+ + L-Lysine -> 1,5-Diaminopentane + CO2 in the cytosol. Lysine decarboxylase (EC 4.1.1.18, 3.2.2.n1), encoded by EHJ93853_1.
- L-Allo-threonine -> Acetaldehyde + Glycine in the cytosol. L-allo-Threonine Aldolase (EC 2.1.2.1, 4.1.2.48, 4.1.2.49), encoded by EHJ92440_1 or EHJ93086_1 or EHJ93409_1.

Genes: EHJ91962_1, EHJ93566_1, EHJ93346_1, EHJ93462_1, EHJ94668_1, EHJ94373_1, EHJ94374_1, EHJ93904_1, EHJ92519_1, EHJ92681_1, EHJ92922_1, EHJ93825_1, EHJ93008_1, EHJ93853_1, EHJ93790_1, EHJ93967_1, EHJ92626_1, EHJ93787_1, EHJ94712_1, EHJ93789_1, EHJ92440_1, EHJ93086_1, EHJ93409_1, EHJ93824_1

Subsystem: Threonine and Lysine Metabolism